Membrane Lipid Metabolism in Escherichia coli str. K-12 substr. MG1655
Subsystem of m9-EX_glc__D_e:10.0-EX_thr__L_e:6.67Context_Model (extrevaro/e-merlin), a genome-scale metabolic model of Escherichia coli str. K-12 substr. MG1655. It holds 32 reactions and 12 genes.
The model file names no subsystems; reactions are grouped by the subsystem or pathway that their identifiers have in BiGG, VMH, KEGG or MetaCyc, so a group may be only a fragment of its pathway.

- 3-Oxooctadecanoyl-CoA + CoA ⇌ Acetyl-CoA + Palmitoyl-CoA (n-C16:0CoA) in the cytosol. Acetyl-CoA acyltransferase (hexadecanoyl-CoA), (r), encoded by fadI or fadA.
- 2 Acetyl-CoA ⇌ Acetoacetyl-CoA + CoA in the cytosol. Acetyl-CoA C-acetyltransferase (EC 2.3.1.9), encoded by atoB or fadI or fadA.
- Acetoacetyl-CoA + H+ + NADH ⇌ (S)-3-Hydroxybutanoyl-CoA + NAD+ in the cytosol. 3-hydroxyacyl-CoA dehydrogenase (acetoacetyl-CoA) (EC 1.1.1.35), encoded by fadJ or fadB.
- (S)-3-Hydroxybutanoyl-CoA ⇌ Crotonoyl-CoA + H2O in the cytosol. 3-hydroxyacyl-CoA dehydratase (3-hydroxybutanoyl-CoA) (EC 4.2.1.150, 4.2.1.17, 4.2.1.55), encoded by fadJ or fadB.
- Butanoyl-CoA + FAD ⇌ Crotonoyl-CoA + FADH2 in the cytosol. Acyl-CoA dehydrogenase (butanoyl-CoA) (EC 1.3.3.6, 1.3.8.1, 1.3.8.7), encoded by fadE.
- Acetyl-CoA + Butanoyl-CoA ⇌ 3-Oxohexanoyl-CoA + CoA in the cytosol. Acetyl-CoA C-acyltransferase (butanoyl-CoA) (r) (EC 2.3.1.16, 2.3.1.9), encoded by fadI or fadA.
- 3-Oxohexanoyl-CoA + H+ + NADH ⇌ (S)-3-Hydroxyhexanoyl-CoA + NAD+ in the cytosol. 3-hydroxyacyl-CoA dehydrogenase (3-oxohexanoyl-CoA) (EC 1.1.1.211, 1.1.1.35), encoded by fadJ or fadB.
- (S)-3-Hydroxyhexanoyl-CoA ⇌ H2O + Trans-Hex-2-enoyl-CoA in the cytosol. 3-hydroxyacyl-CoA dehydratase (3-hydroxyhexanoyl-CoA) (EC 4.2.1.17, 4.2.1.74), encoded by fadJ or fadB.
- FAD + Hexanoyl-CoA (n-C6:0CoA) ⇌ FADH2 + Trans-Hex-2-enoyl-CoA in the cytosol. Acyl-CoA dehydrogenase (hexanoyl-CoA) (EC 1.3.99.3), encoded by fadE.
- Acetyl-CoA + Hexanoyl-CoA (n-C6:0CoA) ⇌ 3-Oxooctanoyl-CoA + CoA in the cytosol. Acetyl-CoA C-acyltransferase (hexanoyl-CoA) (r) (EC 2.3.1.9), encoded by fadI or fadA.
- 3-Oxooctanoyl-CoA + H+ + NADH ⇌ (S)-3-Hydroxyoctanoyl-CoA + NAD+ in the cytosol. 3-hydroxyacyl-CoA dehydrogenase (3-oxooctanoyl-CoA) (EC 1.1.1.211, 1.1.1.35), encoded by fadJ or fadB.
- (S)-3-Hydroxyoctanoyl-CoA ⇌ H2O + Trans-Oct-2-enoyl-CoA in the cytosol. 3-hydroxyacyl-CoA dehydratase (3-hydroxyoctanoyl-CoA) (EC 4.2.1.17, 4.2.1.74), encoded by fadJ or fadB.
- FAD + Octanoyl-CoA (n-C8:0CoA) ⇌ FADH2 + Trans-Oct-2-enoyl-CoA in the cytosol. Acyl-CoA dehydrogenase (octanoyl-CoA) (EC 1.3.3.6, 1.3.8.7, 1.3.8.8), encoded by fadE.
- Acetyl-CoA + Octanoyl-CoA (n-C8:0CoA) ⇌ 3-Oxodecanoyl-CoA + CoA in the cytosol. Acetyl-CoA C-acyltransferase (octanoyl-CoA) (r) (EC 2.3.1.16, 2.3.1.9), encoded by fadI or fadA.
- 3-Oxodecanoyl-CoA + H+ + NADH ⇌ (S)-3-Hydroxydecanoyl-CoA + NAD+ in the cytosol. 3-hydroxyacyl-CoA dehydrogenase (3-oxodecanoyl-CoA) (EC 1.1.1.211, 1.1.1.35), encoded by fadJ or fadB.
- (S)-3-Hydroxydecanoyl-CoA ⇌ Trans-Dec-2-enoyl-CoA + H2O in the cytosol. 3-hydroxyacyl-CoA dehydratase (3-hydroxydecanoyl-CoA) (EC 4.2.1.17, 4.2.1.74), encoded by fadJ or fadB.
- Decanoyl-CoA (n-C10:0CoA) + FAD ⇌ Trans-Dec-2-enoyl-CoA + FADH2 in the cytosol. Acyl-CoA dehydrogenase (decanoyl-CoA) (EC 1.3.99.3), encoded by fadE.
- Acetyl-CoA + Decanoyl-CoA (n-C10:0CoA) ⇌ 3-Oxododecanoyl-CoA + CoA in the cytosol. Acetyl-CoA C-acyltransferase (decanoyl-CoA) (r) (EC 2.3.1.9), encoded by fadI or fadA.
- 3-Oxododecanoyl-CoA + H+ + NADH ⇌ (S)-3-Hydroxydodecanoyl-CoA + NAD+ in the cytosol. 3-hydroxyacyl-CoA dehydrogenase (3-oxododecanoyl-CoA) (EC 1.1.1.211, 1.1.1.35), encoded by fadJ or fadB.
- (S)-3-Hydroxydodecanoyl-CoA ⇌ Trans-Dodec-2-enoyl-CoA + H2O in the cytosol. 3-hydroxyacyl-CoA dehydratase (3-hydroxydodecanoyl-CoA) (EC 4.2.1.17, 4.2.1.74), encoded by fadJ or fadB.
- Dodecanoyl-CoA (n-C12:0CoA) + FAD ⇌ Trans-Dodec-2-enoyl-CoA + FADH2 in the cytosol. Acyl-CoA dehydrogenase (dodecanoyl-CoA) (EC 1.3.3.6, 1.3.8.7, 1.3.8.8), encoded by fadE.
- Acetyl-CoA + Dodecanoyl-CoA (n-C12:0CoA) ⇌ 3-Oxotetradecanoyl-CoA + CoA in the cytosol. Acetyl-CoA C-acyltransferase (dodecanoyl-CoA) (r) (EC 2.3.1.16, 2.3.1.9), encoded by fadI or fadA.
- 3-Oxotetradecanoyl-CoA + H+ + NADH ⇌ (S)-3-Hydroxytetradecanoyl-CoA + NAD+ in the cytosol. 3-hydroxyacyl-CoA dehydrogenase (3-oxotetradecanoyl-CoA) (EC 1.1.1.211, 1.1.1.35), encoded by fadJ or fadB.
- (S)-3-Hydroxytetradecanoyl-CoA ⇌ H2O + Trans-Tetradec-2-enoyl-CoA in the cytosol. 3-hydroxyacyl-CoA dehydratase (3-hydroxytetradecanoyl-CoA) (EC 4.2.1.17, 4.2.1.74), encoded by fadJ or fadB.
- FAD + Tetradecanoyl-CoA (n-C14:0CoA) ⇌ FADH2 + Trans-Tetradec-2-enoyl-CoA in the cytosol. Acyl-CoA dehydrogenase (tetradecanoyl-CoA) (EC 1.3.3.6, 1.3.8.7, 1.3.8.8), encoded by fadE.
- Acetyl-CoA + Tetradecanoyl-CoA (n-C14:0CoA) ⇌ 3-Oxohexadecanoyl-CoA + CoA in the cytosol. Acetyl-CoA C-acyltransferase (tetradecanoyl-CoA) (r) (EC 2.3.1.155, 2.3.1.16, 2.3.1.9), encoded by fadI or fadA.
- 3-Oxohexadecanoyl-CoA + H+ + NADH ⇌ (S)-3-Hydroxyhexadecanoyl-CoA + NAD+ in the cytosol. 3-hydroxyacyl-CoA dehydrogenase (3-oxohexadecanoyl-CoA) (EC 1.1.1.211, 1.1.1.35), encoded by fadJ or fadB.
- (S)-3-Hydroxyhexadecanoyl-CoA ⇌ H2O + Trans-Hexadec-2-enoyl-CoA in the cytosol. 3-hydroxyacyl-CoA dehydratase (3-hydroxyhexadecanoyl-CoA) (EC 4.2.1.17, 4.2.1.74), encoded by fadJ or fadB.
- FAD + Palmitoyl-CoA (n-C16:0CoA) ⇌ FADH2 + Trans-Hexadec-2-enoyl-CoA in the cytosol. Acyl-CoA dehydrogenase (hexadecanoyl-CoA) (EC 1.3.3.6, 1.3.8.7, 1.3.8.8), encoded by fadE.
- Hexadecenoyl-CoA (n-C16:1CoA) ⇌ Trans-Hexadec-2-enoyl-CoA in the cytosol. 3-cis-2-trans-enoyl-CoA isomerase (EC 5.3.3.8), encoded by fadB.
- Acetyl-CoA + ATP C10H12N5O13P3 + Bicarbonate → ADP C10H12N5O10P2 + H+ + Malonyl CoA C24H33N7O19P3S + Phosphate in the cytosol. Acetyl-CoA carboxylase (EC 6.4.1.2), encoded by accA and accD and accB and accC.
- Acyl carrier protein + Malonyl CoA C24H33N7O19P3S ⇌ CoA + Malonyl-[acyl-carrier protein] in the cytosol. Malonyl-CoA-ACP transacylase (EC 2.3.1.-, 2.3.1.0, 2.3.1.39), encoded by fabD and acpP.